Peptidoglycan biosynthesis in Lentilactobacillus parabuchneri
Subsystem of Lactobacillus parabuchneri strain FAM23166 (Tjmoutinho/Lactobacillus), a genome-scale metabolic model of Lentilactobacillus parabuchneri. It holds 7 reactions and 6 genes.
The model file names no subsystems; reactions are grouped by the subsystem or pathway that their identifiers have in BiGG, VMH, KEGG or MetaCyc, so a group may be only a fragment of its pathway.

1. UDP-N-acetylmuramoyl-L-alanyl-D-glutamate:L-lysine gamma-ligase (ADP-forming) (rxn02009_c), EC 6.3.2.7
   ATP + L-Lysine + UDP-N-acetylmuramoyl-L-alanyl-D-glutamate ⇌ ADP + Phosphate + H+ + UDP-N-acetylmuramoyl-L-alanyl-D-glutamyl-L-lysine  (cytosol)
   Genes: 152331_._23_._peg_._2252

2. Undecaprenyl-diphosphate phosphohydrolase (rxn03901_c), EC 3.6.1.27
   H2O + Bactoprenyl diphosphate → Phosphate + 2 H+ + Undecaprenylphosphate  (cytosol)
   Genes: 152331_._23_._peg_._1003 or 152331_._23_._peg_._1004

3. UDPMurAc(oyl-L-Ala-D-gamma-Glu-L-Lys-D-Ala-D-Ala):undecaprenyl-phosphate phospho-N-acetylmuramoyl-pentapeptide-transferase (rxn03903_c), EC 2.7.8.13
   Undecaprenylphosphate + UDPMurAc(oyl-L-Ala-D-gamma-Glu-L-Lys-D-Ala-D-Ala) ⇌ UMP + MurAc(oyl-L-Ala-D-gamma-Glu-L-Lys-D-Ala-D-Ala)-diphospho- undecaprenol  (cytosol)
   Genes: 152331_._23_._peg_._216

4. UDP-N-acetylmuramoyl-L-alanyl-gamma-D-glutamyl-meso-2,6-diaminopimeloyl-D-alanyl-D-alanine:undecaprenyl-phosphate phospho-N-acetylmuramoyl-pentapeptide-transferase (rxn03904_c), EC 2.7.8.13
   Undecaprenylphosphate + UDP-N-acetylmuramoyl-L-alanyl-D-glutamyl-6-carboxy-L-lysyl-D-alanyl- D-alanine ⇌ UMP + Undecaprenyl-diphospho-N-acetylmuramoyl-L-alanyl-D-glutamyl-meso-2-6-diaminopimeloyl-D-alanyl-D-alanine  (cytosol)
   Genes: 152331_._23_._peg_._216

5. UDP-N-acetyl-D-glucosamine:undecaprenyl-diphospho-N-acetylmuramoyl-L-alanyl-gamma-D-glutamyl-meso-2,6-diaminopimeloyl-D-alanyl-D-alanine 4-beta-N-acetylglucosaminlytransferase (rxn03408_c), EC 2.4.1.227
   UDP-N-acetylglucosamine + Undecaprenyl-diphospho-N-acetylmuramoyl-L-alanyl-D-glutamyl-meso-2-6-diaminopimeloyl-D-alanyl-D-alanine ⇌ UDP + Undecaprenyl-diphospho-N-acetylmuramoyl--N-acetylglucosamine-L-ala-D-glu-meso-2-6-diaminopimeloyl-D-ala-D-ala  (cytosol)
   Genes: 152331_._23_._peg_._214

6. UDP-N-acetyl-D-glucosamine:N-acetyl-alpha-D-muramyl(oyl-L-Ala-gamma-D-Glu-L-Lys-D-Ala-D-Ala)-diphosphoundecaprenol 4-beta-N-acetylglucosaminlytransferase (rxn03933_c), EC 2.4.1.227
   UDP-N-acetylglucosamine + MurAc(oyl-L-Ala-D-gamma-Glu-L-Lys-D-Ala-D-Ala)-diphospho- undecaprenol ⇌ UDP + Undecaprenyl-diphospho-N-acetylmuramoyl-(N-acetylglucosamine)-L-alanyl-gamma-D-glutamyl-L-lysyl-D-alanyl-D-alanine  (cytosol)
   Genes: 152331_._23_._peg_._214

7. Undecaprenyl-diphospho-N-acetylmuramoyl-(N-acetylglucosamine)-L-alanyl-gamma-D-glutamyl-L-lysyl-D-alanyl-D-alanine:ammonia ligase (ADP-forming) (rxn03407_c), EC 6.3.5.-
   ATP + NH3 + Undecaprenyl-diphospho-N-acetylmuramoyl-(N-acetylglucosamine)-L-alanyl-gamma-D-glutamyl-L-lysyl-D-alanyl-D-alanine → ADP + Phosphate + H+ + Undecaprenyl-diphospho-N-acetylmuramoyl-(N-acetylglucosamine)-L-alanyl-D-isoglutaminyl-L-lysyl-D-alanyl-D-alanine  (cytosol)
   Genes: 152331_._23_._peg_._2261

Genes: 152331_._23_._peg_._214, 152331_._23_._peg_._216, 152331_._23_._peg_._2252, 152331_._23_._peg_._2261, 152331_._23_._peg_._1003, 152331_._23_._peg_._1004